One subsystem of Path2Models BMID000000141636, a genome-scale metabolic model of Streptococcus pneumoniae (strain CGSP14): 18 reactions and 18 genes.
The model assigns no subsystems; reactions are grouped by the KEGG pathway of their KEGG reaction, so a group may be only a fragment of its pathway. Arrows are two-way because the pipeline did not curate directions.

1. acetyl-CoA:acetoacetyl-CoA C-acetyltransferase (thioester-hydrolysing, carboxymethyl-forming), EC 2.3.3.10, 4.1.3.5
   H(+) + CoA + (3S)-3-hydroxy-3-methylglutaryl-CoA(5-) <-> acetoacetyl-CoA(4-) + H2O + acetyl-CoA(4-)  (intracellular)
   Genes: SPCG_1699
   KEGG R01978

2. Acetyl-CoA:formate C-acetyltransferase, EC 1.97.1.4, 2.3.1.54
   CoA + pyruvate <-> acetyl-CoA(4-) + formate  (intracellular)
   Genes: SPCG_0262 or SPCG_0456 or SPCG_1133 or SPCG_1134 or SPCG_1135 or SPCG_1136 or MetaCyc_GI38_268_MONOMER or MetaCyc_GI38_462_MONOMER
   KEGG R00212

3. pyruvate:ferredoxin 2-oxidoreductase (CoA-acetylating), EC 1.2.7.-, 1.2.7.1
   H(+) + CO(2) + reduced ferredoxin + acetyl-CoA(4-) <-> CoA + oxidized ferredoxin + pyruvate  (intracellular)
   Genes: SPCG_0262 or SPCG_0456 or SPCG_1133 or SPCG_1134 or SPCG_1135 or SPCG_1136
   KEGG R01196

4. pyruvate:pyruvate acetaldehydetransferase (decarboxylating), EC 2.2.1.6, 4.1.3.18
   H(+) + 2 pyruvate <-> CO(2) + 2-acetyllactate  (intracellular)
   Genes: SPCG_0439 or SPCG_0440 or MetaCyc_GI38_445_MONOMER or MetaCyc_GI38_446_MONOMER
   KEGG R00006, R00226

5. 2-Acetolactate carboxy-lyase, EC 4.1.1.5
   H(+) + 2-acetyllactate <-> CO(2) + (R)-acetoin  (intracellular)
   Genes: SPCG_1381 or MetaCyc_GI38_1393_MONOMER
   KEGG R02947, R02948

6. Glutaconyl-1-CoA carboxy-lyase, EC 1.3.8.6, 4.1.1.70
   H(+) + trans-glutaconyl-CoA <-> CO(2) + crotonoyl-CoA(4-)  (intracellular)
   KEGG R03028

7. (S)-3-Hydroxybutanoyl-CoA hydro-lyase, EC 4.2.1.-, 4.2.1.116, 4.2.1.17, 4.2.1.55
   H2O + crotonoyl-CoA(4-) <-> (S)-3-hydroxybutanoyl-CoA(4-)  (intracellular)
   Genes: MetaCyc_GI38_419_MONOMER
   KEGG R03026

8. Vinylacetyl-CoA delta3-delta2-isomerase, EC 5.3.3.3
   crotonoyl-CoA(4-) <-> vinylacetyl-CoA(4-)  (intracellular)
   KEGG R03031

9. 4-hydroxybutanoyl-CoA hydro-lyase, EC 4.2.1.120
   H2O + vinylacetyl-CoA(4-) <-> 4-hydroxybutyryl-CoA(4-)  (intracellular)
   KEGG R05337

10. acetyl-CoA: 4-hydroxybutanoate CoA transferase, EC 2.8.3.-
   acetyl-CoA(4-) + 4-hydroxybutyrate <-> 4-hydroxybutyryl-CoA(4-) + acetate  (intracellular)
   KEGG R05336

11. Butanoyl-CoA:acetate CoA-transferase, EC 2.8.3.8
   acetyl-CoA(4-) + butyrate <-> butanoyl-CoA + acetate  (intracellular)
   KEGG R01179

12. butanal:NAD+ oxidoreductase (CoA-acylating), EC 1.2.1.10, 1.2.1.57
   H(+) + NADH(2-) + butanoyl-CoA <-> butanal + CoA + NAD(+)  (intracellular)
   Genes: SPCG_1991
   KEGG R01172

13. R03545, EC 1.1.1.-
   H(+) + butanal + NADPH <-> butan-1-ol + NADP(+)  (intracellular)
   KEGG R03545

14. R03544, EC 1.1.1.-
   H(+) + NADH(2-) + butanal <-> butan-1-ol + NAD(+)  (intracellular)
   KEGG R03544

15. 4-Hydroxybutanoate:NAD+ oxidoreductase, EC 1.1.1.61
   H(+) + NADH(2-) + 4-oxobutanoate <-> 4-hydroxybutyrate + NAD(+)  (intracellular)
   Genes: MetaCyc_GI38_2042_MONOMER
   KEGG R01644

16. butanal:NADP+ oxidoreductase (CoA-acylating), EC 1.2.1.10, 1.2.1.57
   H(+) + butanoyl-CoA + NADPH <-> butanal + CoA + NADP(+)  (intracellular)
   Genes: MetaCyc_GI38_2042_MONOMER
   KEGG R01173

17. 4-aminobutanoate:2-oxoglutarate aminotransferase, EC 2.6.1.19
   4-oxobutanoate + L-glutamate <-> 4-aminobutanoate + 2-oxoglutarate  (intracellular)
   KEGG R01648

18. R03937, EC 4.2.1.-
   4 H(+) + H2O + trans-glutaconyl-CoA <-> 3 H(+) + 2-Hydroxyglutaryl-CoA  (intracellular)
   KEGG R03937

Subsystem: Butanoate metabolism